A KEGG organism pathway
Organism: Borrelia puertoricensis (Prokaryotes > Bacteria > Spirochaetota > Borrelia)
Projected from a reference pathway through KEGG orthologs, so not all of it need apply to this organism.

## Reaction sequence 1 (genes listed for only part of it)
(1) alpha-D-Glucose => alpha-D-Glucose 6-phosphate. Reaction R01786 or R02189. No gene is listed for this step.
(2) alpha-D-Glucose 6-phosphate => D-Glucose 1-phosphate. D-Glucose 1-phosphate <=> alpha-D-Glucose 6-phosphate (R00959, EC 5.4.2.2). Catalysed by phosphoglucomutase: bpuSUM_000006, bpuSUM_000863, bpuSUM_001467.
(3) D-Glucose 1-phosphate => UDP-glucose. UTP + D-Glucose 1-phosphate <=> Diphosphate + UDP-glucose (R00289, EC 2.7.7.9). Catalysed by UTP--glucose-1-phosphate uridylyltransferase: bpuSUM_000203, bpuSUM_001816.

## Reaction sequence 2 (genes listed for only part of it)
(1) D-Fructose 6-phosphate <=> D-Mannose 6-phosphate. D-Mannose 6-phosphate <=> D-Fructose 6-phosphate (R00772, EC 5.3.1.8). Catalysed by mannose-6-phosphate isomerase: manA (bpuSUM_000400).
(2) D-Mannose 6-phosphate <=> D-Mannose 1-phosphate (R01818, EC 5.4.2.8). Catalysed by phosphomannomutase: bpuSUM_000849.
(3) D-Mannose 1-phosphate => GDP-mannose. Reaction R00885. No gene is listed for this step.

## Further reactions
  UDP-N-acetyl-alpha-D-glucosamine => UDP-N-acetyl-3-(1-carboxyvinyl)-D-glucosamine. Phosphoenolpyruvate + UDP-N-acetyl-alpha-D-glucosamine <=> UDP-N-acetyl-3-(1-carboxyvinyl)-D-glucosamine + Orthophosphate (R00660, EC 2.5.1.7). Catalysed by UDP-N-acetylglucosamine 1-carboxyvinyltransferase: murA (bpuSUM_000475).
  UDP-N-acetyl-3-(1-carboxyvinyl)-D-glucosamine => UDP-N-acetylmuramate. UDP-N-acetylmuramate + NAD+ <=> UDP-N-acetyl-3-(1-carboxyvinyl)-D-glucosamine + NADH + H+ (R03191, EC 1.3.1.98). Catalysed by UDP-N-acetylmuramate dehydrogenase: bpuSUM_000600.
  UDP-N-acetyl-3-(1-carboxyvinyl)-D-glucosamine => UDP-N-acetylmuramate. UDP-N-acetylmuramate + NADP+ <=> UDP-N-acetyl-3-(1-carboxyvinyl)-D-glucosamine + NADPH + H+ (R03192, EC 1.3.1.98). Catalysed by UDP-N-acetylmuramate dehydrogenase: bpuSUM_000600.
  UDP-glucuronate <=> UDP-D-galacturonate (R01385, EC 5.1.3.6). Catalysed by UDP-glucuronate 4-epimerase: bpuSUM_000441.
  alpha-D-Glucose 6-phosphate <=> D-Fructose 6-phosphate (R13199, EC 5.3.1.9). Catalysed by glucose-6-phosphate isomerase: bpuSUM_000736.

The pathway described above: Biosynthesis of nucleotide sugars - Borrelia puertoricensis
KEGG pathway bpur01250
Class: Pathway map
